SRR9275455.asm1 (Gibbons-Lab/2021_microbiome_course_data): Fatty Acid Metabolism
Organism: an organism or community that the file does not name
66 reactions and 12 genes.
The model file names no subsystems; reactions are grouped by the subsystem or pathway that their identifiers have in BiGG, VMH, KEGG or MetaCyc, so a group may be only a fragment of its pathway.

reaction | equation | compartment | EC | gene rule | PMID
3 hydroxyacyl CoA dehydratase  3 hydroxyheptanoyl CoA | H2O + Hep 2 enoyl CoA ⇌ 3 Hydroxyheptanoyl CoA | cytosol | - | k141_31_91 | -
3 hydroxyacyl CoA dehydrogenase   3 oxoheptaryl CoA | 3 Hydroxyheptanoyl CoA + NAD+ → 3 oxoheptanoyl CoA + H+ + NADH | cytosol | - | k141_31_91 | -
3 hydroxyacyl CoA dehydratase  3 hydroxynonanoyl CoA | H2O + Nona 2 enoyl CoA ⇌ 3 Hydroxynonanoyl CoA | cytosol | - | k141_31_91 | -
3 hydroxyacyl CoA dehydrogenase  3 oxononaryl CoA | 3 Hydroxynonanoyl CoA + NAD+ → 3 Oxononanoyl CoA + H+ + NADH | cytosol | - | k141_31_91 | -
3 hydroxyacyl CoA dehydratase  3 hydroxyphenyldecanoyl CoA | H2O + Phenyl deca 2 enoyl CoA ⇌ 3 Hydroxyphenyldecanoyl CoA | cytosol | - | k141_31_91 | -
3 hydroxyacyl CoA dehydrogenase  3 oxophenydecanoyl CoA | 3 Hydroxyphenyldecanoyl CoA + NAD+ → 3 Oxophenyldecanoyl CoA + H+ + NADH | cytosol | - | k141_31_91 | -
3 hydroxyacyl CoA dehydratase  3 hydroxyphenylnonanoyl CoA | H2O + Phenyl nona 2 enoyl CoA ⇌ 3 Hydroxyphenylnonanoyl CoA | cytosol | - | k141_31_91 | -
3 hydroxyacyl CoA dehydrogenase  3 oxophenynonanoyl CoA | 3 Hydroxyphenylnonanoyl CoA + NAD+ → 3 Oxophenylnonanoyl CoA + H+ + NADH | cytosol | - | k141_31_91 | -
3 hydroxyacyl CoA dehydratase  3 hydroxyphenyloctanoyl CoA | H2O + Phenyl octa 2 enoyl CoA ⇌ 3 Hydroxyphenyloctanoyl CoA | cytosol | - | k141_31_91 | -
3 hydroxyacyl CoA dehydrogenase  3 oxophenyoctanoyl CoA | 3 Hydroxyphenyloctanoyl CoA + NAD+ → 3 Oxophenyloctanoyl CoA + H+ + NADH | cytosol | - | k141_31_91 | -
3 hydroxyacyl CoA dehydratase  3 hydroxyphenylheptanoyl CoA | H2O + Phenyl hepta 2 enoyl CoA ⇌ 3 Hydroxyphenylheptanoyl CoA | cytosol | - | k141_31_91 | -
3 hydroxyacyl CoA dehydrogenase  3 oxophenyheptanoyl CoA | 3 Hydroxyphenylheptanoyl CoA + NAD+ → 3 Oxophenylheptanoyl CoA + H+ + NADH | cytosol | - | k141_31_91 | -
3 hydroxyacyl CoA dehydratase  3 hydroxyphenylhexanoyl CoA | H2O + Phenyl hexa 2 enoyl CoA ⇌ 3 Hydroxyphenylhexanoyl CoA | cytosol | - | k141_31_91 | -
3 hydroxyacyl CoA dehydrogenase  3 oxophenyhexanoyl CoA | 3 Hydroxyphenylhexanoyl CoA + NAD+ → 3 Oxophenylhexanoyl CoA + H+ + NADH | cytosol | - | k141_31_91 | -
3 hydroxyacyl CoA dehydratase  3 hydroxyphenylpentanoyl CoA | H2O + Phenyl pent 2 enoyl CoA ⇌ 3 Hydroxyphenylpentanoyl CoA | cytosol | - | k141_31_91 | -
3 hydroxyacyl CoA dehydrogenase  3 oxophenypentanoyl CoA | 3 Hydroxyphenylpentanoyl CoA + NAD+ → 3 Oxophenylpentanoyl CoA + H+ + NADH | cytosol | - | k141_31_91 | -
3 hydroxyacyl CoA dehydratase  3 hydroxyphenylbutyryl CoA | H2O + 4 Phenyl but 2 enoyl CoA ⇌ 3 Hydroxyphenylbutanoyl CoA | cytosol | - | k141_31_91 | -
3 hydroxyacyl CoA dehydrogenase  3 oxophenybutyryl CoA | 3 Hydroxyphenylbutanoyl CoA + NAD+ → 3 Oxophenylbutanoyl CoA + H+ + NADH | cytosol | - | k141_31_91 | -
3 hydroxyacyl CoA dehydratase  3 hydroxy 6 acetylthiohexanoyl CoA | 6 acetylthiohex 2 enoyl CoA + H2O ⇌ 3 Hydroxy 6 acetylthiohexanoyl CoA | cytosol | - | k141_31_91 | -
3 hydroxyacyl CoA dehydrogenase  3 oxo 6acetylthiohexanoyl CoA | 3 Hydroxy 6 acetylthiohexanoyl CoA + NAD+ → 3 Oxo 6 acetylthiohexanoyl CoA + H+ + NADH | cytosol | - | k141_31_91 | -
3 hydroxyacyl CoA dehydratase  3 hydroxy  7Z  tetradecenyl CoA | S 3 hydroxy 7Z tetradecenyl CoA ⇌ H2O + Trans cis tetradeca 2 7 dienoyl CoA | cytosol | - | k141_31_91 | -
Acyl CoA dehydrogenase  cis tetradec 7 enoyl CoA | FAD + Tetradecenoyl-CoA (n-C14:1CoA) ⇌ FADH2 + Trans cis tetradeca 2 7 dienoyl CoA | cytosol | - | - | -
3 hydroxyacyl CoA dehydratase  3 hydroxy  5Z  dodedecenyl CoA | S 3 hydroxy 5Z dodedecenyl CoA ⇌ Trans cis dodedeca 2 5 dienoyl CoA + H2O | cytosol | - | k141_31_91 | -
Acyl CoA dehydrogenase  cis dodedec 5 enoyl CoA  C121d5 | Cis dodedec 5 enoyl CoA + FAD + H+ ⇌ Trans cis dodedeca 2 5 dienoyl CoA + FADH2 | cytosol | - | - | -
3 hydroxyacyl CoA dehydratase  3 hydroxy  5Z  tetradecenyl CoA | 3-hydroxy-(5Z)-dodecenoyl-CoA ⇌ H2O + Trans cis tetradeca 2 5 dienoyl CoA | cytosol | - | k141_31_91 | -
3 hydroxyacyl CoA dehydratase  3 hydroxy  5Z 8Z  tetradec dienyl CoA | S 3 hydroxy 5Z 8Z tetradecedienyl CoA ⇌ H2O + Trans cis cis tetradec 2 5 8 trienoyl CoA | cytosol | - | k141_31_91 | -
3 hydroxyacyl CoA dehydratase  3 hydroxy  6Z  dodedecenyl CoA | S 3 hydroxy 6Z dodedecenyl CoA ⇌ Trans cis dodedec 2 6 dienoyl CoA + H2O | cytosol | - | k141_31_91 | -
3 hydroxyacyl CoA dehydratase  3 hydroxy  4Z  decenyl CoA | 3 Hydroxy 4Z decenoyl CoA ⇌ 2 trans 4 cis decadienoyl CoA + H2O | cytosol | - | k141_31_91 | -
2 4 dienoyl CoA reductase | 2 trans 4 cis decadienoyl CoA + H+ + NADPH → Trans-Dec-2-enoyl-CoA + NADP+ | cytosol | - | k141_47_106 | -
Acyl CoA dehydrogenase  4 cis decenoyl CoA | 4 cis decenoyl CoA + FAD + 2 H+ ⇌ 2 trans 4 cis decadienoyl CoA + FADH2 | cytosol | - | - | -
Linoleoyl-CoA hydrolase (18:2(9Z,12Z)) | H2O + Linoleic coenzyme A → CoA + H+ + Linoleic acid (all cis C18:2) n-6 | cytosol | 3.1.2.2 | k141_30_48 | -
Fatty acid  CoA ligase  tetradecenoate | ATP + CoA + Tetradecenoate (n-C14:1) → AMP + Diphosphate + Tetradecenoyl-CoA (n-C14:1CoA) | cytosol | 6.2.1.3 | k141_0_7 or k141_13_17 or k141_18_15 or k141_38_48 or k141_47_82 | -
Fatty acid  CoA ligase  hexanoate | ATP + CoA + Hexanoate (n-C6:0) → AMP + Hexanoyl-CoA (n-C6:0CoA) + Diphosphate | cytosol | - | - | -
3 hydroxyacyl CoA dehydrogenase  3 oxo  7Z  tetradecenyl CoA | S 3 hydroxy 7Z tetradecenyl CoA + NAD+ → 3 oxo 7Z tetradecenyl CoA + H+ + NADH | cytosol | - | k141_31_91 | -
Acetyl CoA C acyltransferase  cis dodedec 5 enoyl CoA  C121d5 | 3 oxo 7Z tetradecenyl CoA + CoA → Acetyl-CoA + Cis dodedec 5 enoyl CoA | cytosol | - | - | -
Fatty acid synthase  n C80   lumped reaction | Acetyl-CoA + 8 H+ + 3 Malonyl CoA + 6 NADPH → 3 CO2 + 4 CoA + 2 H2O + 6 NADP+ + Octanoate (n-C8:0) | cytosol | 2.3.1.85 | k141_30_204 or (k141_30_204 and k141_41_41) | -
Fatty acid synthase  n C100 | 3 H+ + Malonyl CoA + 2 NADPH + Octanoate (n-C8:0) → CO2 + CoA + Decanoate (n-C10:0) + H2O + 2 NADP+ | cytosol | 2.3.1.85 | k141_30_204 or (k141_30_204 and k141_41_41) | -
Fatty acid synthase  n C120 | Decanoate (n-C10:0) + 3 H+ + Malonyl CoA + 2 NADPH → CO2 + CoA + Dodecanoate (n-C12:0) + H2O + 2 NADP+ | cytosol | 2.3.1.85 | k141_30_204 or (k141_30_204 and k141_41_41) | -
Fatty acid synthase  n C140 | Dodecanoate (n-C12:0) + 3 H+ + Malonyl CoA + 2 NADPH → CO2 + CoA + H2O + 2 NADP+ + Tetradecanoate (n-C14:0) | cytosol | 2.3.1.85 | k141_30_204 or (k141_30_204 and k141_41_41) | -
Fatty acid oxidation (tetradecanoate) | ATP + 7 CoA + 6 FAD + 6 H2O + 6 NAD+ + Tetradecanoate (n-C14:0) → 7 Acetyl-CoA + AMP + 6 FADH2 + 6 H+ + 6 NADH + Diphosphate | cytosol | - | k141_31_91 | -
Fatty acid synthase  n C160 | 3 H+ + Malonyl CoA + 2 NADPH + Tetradecanoate (n-C14:0) → CO2 + CoA + H2O + Hexadecanoate (n-C16:0) + 2 NADP+ | cytosol | 2.3.1.85 | k141_30_204 or (k141_30_204 and k141_41_41) | -
Fatty acid oxidation (n-C16:0) | ATP + 8 CoA + 7 FAD + 7 H2O + Hexadecanoate (n-C16:0) + 7 NAD+ → 8 Acetyl-CoA + AMP + 7 FADH2 + 7 H+ + 7 NADH + Diphosphate | cytosol | - | k141_31_91 | -
Fatty acid synthase  n C180 | 3 H+ + Hexadecanoate (n-C16:0) + Malonyl CoA + 2 NADPH → CO2 + CoA + H2O + 2 NADP+ + Octadecanoate (n-C18:0) | cytosol | 2.3.1.85 | k141_30_204 or (k141_30_204 and k141_41_41) | -
Fatty acid oxidation (octadecanoate) | ATP + 9 CoA + 8 FAD + 8 H2O + 8 NAD+ + Octadecanoate (n-C18:0) → 9 Acetyl-CoA + AMP + 8 FADH2 + 8 H+ + 8 NADH + Diphosphate | cytosol | - | k141_31_91 | -
Fatty acid synthase  n C181 | 4 H+ + Hexadecanoate (n-C16:0) + Malonyl CoA + 3 NADPH + O2 → CO2 + CoA + 3 H2O + 3 NADP+ + Octadecenoate (n-C18:1) | cytosol | - | k141_30_204 and k141_41_41 | -
FAO10 | ATP + 9 CoA + 7 FAD + 8 H2O + 8 NAD+ + Octadecenoate (n-C18:1) → 9 Acetyl-CoA + AMP + 7 FADH2 + 8 H+ + 8 NADH + Diphosphate | cytosol | - | k141_31_91 | -
Fatty acid synthase  n C161 | 4 H+ + Malonyl CoA + 3 NADPH + O2 + Tetradecanoate (n-C14:0) → CO2 + CoA + 3 H2O + Hexadecenoate (n-C16:1) + 3 NADP+ | cytosol | - | k141_30_204 and k141_41_41 | -
FAO11 | ATP + 8 CoA + 6 FAD + 7 H2O + Hexadecenoate (n-C16:1) + 7 NAD+ → 8 Acetyl-CoA + AMP + 6 FADH2 + 7 H+ + 7 NADH + Diphosphate | cytosol | - | k141_31_91 | -
Long-Chain-Fatty-Acid Coenzyme A Ligase | ATP + CoA + Dodecanoate (n-C12:0) → AMP + Dodecanoyl-CoA (n-C12:0CoA) + Diphosphate | cytosol | - | k141_0_7 or k141_13_17 or k141_18_15 or k141_38_48 or k141_47_82 | -
3 hydroxyacyl CoA dehydrogenase  3 oxo  5Z  dodedecenyl CoA | S 3 hydroxy 5Z dodedecenyl CoA + NAD+ → 3 oxo 5Z dodedecenyl CoA + H+ + NADH | cytosol | - | k141_31_91 | -
Acetyl CoA C acyltransferase  cis dec 3 enoyl CoA  C101d3 | 3 oxo 5Z dodedecenyl CoA + CoA → Acetyl-CoA + 1-decanoyl-CoA | cytosol | - | - | -
Decenyl coa cis trans isomerization  cis dec 3 enoyl CoA | 1-decanoyl-CoA → Trans-Dec-2-enoyl-CoA + H+ | cytosol | - | k141_31_91 | -
3 hydroxyacyl CoA dehydrogenase  3 oxo  5Z  tetradecenyl CoA | 3-hydroxy-(5Z)-dodecenoyl-CoA + NAD+ → 3 oxo 5Z tetradecenyl CoA + H+ + NADH | cytosol | - | k141_31_91 | -
3 hydroxyacyl CoA dehydrogenase  3 oxo  5Z 8Z  tetradec dienyl CoA | S 3 hydroxy 5Z 8Z tetradecedienyl CoA + NAD+ → 3 oxo 5Z 8Z tetradec dienyl CoA + H+ + NADH | cytosol | - | k141_31_91 | -
Acetyl CoA C acyltransferase  cis cis dodedec 3 6 dienoyl CoA | 3 oxo 5Z 8Z tetradec dienyl CoA + CoA → Acetyl-CoA + Cis cis dodedec 3 6 dienoyl CoA | cytosol | - | - | -
Cis trans isomerization  cis trans isomerization  3Z 6Z dodec dienoyl CoA | Cis cis dodedec 3 6 dienoyl CoA → Trans cis dodedec 2 6 dienoyl CoA | cytosol | - | k141_31_91 | -
3 hydroxyacyl CoA dehydrogenase  3 oxo  6Z  dodedecenyl CoA | S 3 hydroxy 6Z dodedecenyl CoA + NAD+ → 3 oxo 6Z dodedecenyl CoA + H+ + NADH | cytosol | - | k141_31_91 | -
Acetyl CoA C acyltransferase  4 cis decenoyl CoA | 3 oxo 6Z dodedecenyl CoA + CoA → Acetyl-CoA + 4 cis decenoyl CoA | cytosol | - | - | -
3 hydroxyacyl CoA dehydrogenase  3 oxo  4Z  decenyl CoA | 3 Hydroxy 4Z decenoyl CoA + NAD+ → 3 oxo 4Z decenoyl CoA + H+ + NADH | cytosol | - | k141_31_91 | -
Palmitoyl Coenzyme A Hydrolase | H2O + Vaccenyl coenzyme A → CoA + H+ + Vaccenic acid | cytosol | - | k141_30_48 | -
Malonyl-CoA Decarboxylase cytoplasmic | H+ + Malonyl CoA → Acetyl-CoA + CO2 | cytosol | 4.1.1.9 | k141_30_205 and k141_30_206 | -
PLCD | H2O + Phosphatidyl 1D myo inositol → 1,2-Diacyl-sn-glycerol (dihexadecanoyl, n-C16:0) + H+ + 1D-myo-Inositol 1-phosphate | cytosol | - | - | -
Fatty acid CoA thioesterase  pentanoate | H2O + Pentanoyl-CoA → CoA + H+ + Pentanoate | cytosol | - | k141_30_48 | -
Fatty acid  CoA ligase  pentanoate | ATP + CoA + Pentanoate → AMP + Diphosphate + Pentanoyl-CoA | cytosol | - | - | -
Fatty acid CoA thioesterase  heptanoate | H2O + Heptanoyl-COA → CoA + H+ + Heptanoate | cytosol | - | k141_30_48 | -
Acyl-CoA synthetase (7:0) | ATP + CoA + Heptanoate → AMP + Heptanoyl-COA + Diphosphate | cytosol | - | k141_13_17 or k141_18_15 | -

Genes: k141_31_91, k141_47_106, k141_30_48, k141_0_7, k141_13_17, k141_18_15, k141_38_48, k141_47_82, k141_30_204, k141_41_41, k141_30_205, k141_30_206